AGORA2 Helicobacter pylori HP116Bi: Cell wall biosynthesis
Organism: Helicobacter pylori HP116Bi
35 reactions and 26 genes.
Reactions are grouped by the subsystem they have in other AGORA2 strains.

1. R07384
   CMP + 2 H+ + Plasmenylethanolamine <=> 1-Alkenyl-2-acylglycerol + CDP-ethanolamine(1-)  (cytoplasm)
   Genes: WP_001980848.1 or HMPREF1437_RS03570

2. Ethanolamine ammonia-lyase, EC 4.3.1.7
   Ethanolamine => Acetaldehyde + Ammonium  (cytoplasm)
   Genes: WP_001981903.1 or HMPREF1437_RS09330

3. glucosamine-1-phosphate N-acetyltransferase, EC 2.3.1.157
   Acetyl-CoA + D-Glucosamine 1-phosphate => N-Acetyl-D-glucosamine 1-phosphate + CoA + H+  (cytoplasm)
   Genes: 1159065.3.93_5_4.peg

4. glutamine synthetase (uaaAgld), EC 6.3.1.2
   ATP + Ammonium + Undecaprenyl-diphospho-N-acetylmuramoyl-(N-acetylglucosamine)-L-alanyl-D-glutamyl-L-lysyl-D-alanyl-D-alanine => ADP + H+ + phosphate + Undecaprenyl-diphospho-N-acetylmuramoyl-(N-acetylglucosamine)-L-alanyl-D-glutaminyl-L-lysyl-D-alanyl-D-alanine  (cytoplasm)
   Genes: HMPREF1437_RS03650

5. Hexadecanoyl(palmitoyl)-glycerol-3-phosphate O-acyltransferase
   Glycerol 3-phosphate + fa6coa,Iso-C16:0 CoA Isohexadecanoyl-CoA <=> 1-hexadecanoyl-sn-glycerol 3-phosphate + CoA  (cytoplasm)
   Genes: WP_025450365.1 or (HMPREF1437_RS08005 and HMPREF1437_RS04095)

6. phosphoglucosamine mutase, EC 5.4.2.10
   D-Glucosamine 1-phosphate <=> D-Glucosamine 6-phosphate  (cytoplasm)
   Genes: 1159065.3.479_3.peg or 1159065.3.873_3.peg

7. Stearoyl-glycerol-3-phosphate O-acyltransferase
   Glycerol 3-phosphate + Stearoyl-CoA (n-C18:0CoA) => 1-octadecanoyl-sn-glycerol 3-phosphate + CoA  (cytoplasm)
   Genes: WP_025450365.1 or (HMPREF1437_RS04095 and HMPREF1437_RS08005)

8. Tetradecanoyl-CoA(myristoyl)-glycerol-3-phosphate O-acyltransferase
   Glycerol 3-phosphate + Tetradecanoyl-CoA (n-C14:0CoA) <=> 1-tetradecanoyl-sn-glycerol 3-phosphate + CoA  (cytoplasm)
   Genes: WP_025450365.1 or (HMPREF1437_RS04095 and HMPREF1437_RS08005)

9. DTDP-4-Dehydrorhamnose 3, 5-Epimerase, EC 5.1.3.13
   dTDP-4-dehydro-6-deoxy-alpha-D-glucose(2-) => dTDP-4-dehydro-6-deoxy-L-mannose(2-)  (cytoplasm)

10. myristoyl-lipoteichoic acid synthesis (n=24), linked, N-acetylglucosamine substituted, EC 2.7.8.-
   Myristoyllipoteichoic acid (n=24), linked, unsubstituted + 24 UDP-N-acetyl-alpha-D-glucosamine(2-) <=> 24 H+ + Myristoyllipoteichoic acid (n=24), linked, N-acetyl-D-glucosamine + 24 UDP  (cytoplasm)
   Genes: HMPREF1437_RS08460

11. palmitoyl-lipoteichoic acid synthesis (n=24), linked, N-acetylglucosamine substituted, EC 2.7.8.-
   Palmitoyllipoteichoic acid (n=24), linked, unsubstituted + 24 UDP-N-acetyl-alpha-D-glucosamine(2-) <=> 24 H+ + Palmitoyllipoteichoic acid (n=24), linked, N-acetyl-D-glucosamine + 24 UDP  (cytoplasm)
   Genes: HMPREF1437_RS08460

12. stearoyl-lipoteichoic acid synthesis (n=24), linked, N-acetylglucosamine substituted, EC 2.7.8.-
   Stearoyllipoteichoic acid (n=24), linked, unsubstituted + 24 UDP-N-acetyl-alpha-D-glucosamine(2-) <=> 24 H+ + Stearoyllipoteichoic acid (n=24), linked, N-acetyl-D-glucosamine + 24 UDP  (cytoplasm)
   Genes: HMPREF1437_RS08460

13. anteisopentadecanoyl-lipoteichoic acid synthesis (n=24), linked, N-acetylglucosamine substituted, EC 2.7.8.-
   Anteisopentadecanoyllipoteichoic acid (n=24), linked, unsubstituted + 24 UDP-N-acetyl-alpha-D-glucosamine(2-) <=> Anteisopentadecanoyllipoteichoic acid (n=24), linked, N-acetyl-D-glucosamine + 24 H+ + 24 UDP  (cytoplasm)
   Genes: HMPREF1437_RS08460

14. anteisoheptadecanoyl-lipoteichoic acid synthesis (n=24), linked, N-acetylglucosamine substituted, EC 2.7.8.-
   Anteisoheptadecanoyllipoteichoic acid (n=24), linked, unsubstituted + 24 UDP-N-acetyl-alpha-D-glucosamine(2-) <=> Anteisoheptadecanoyllipoteichoic acid (n=24), linked, N-acetyl-D-glucosamine + 24 H+ + 24 UDP  (cytoplasm)
   Genes: HMPREF1437_RS08460

15. isotetradecanoyl-lipoteichoic acid synthesis (n=24), linked, N-acetylglucosamine substituted, EC 2.7.8.-
   Isotetradecanoyllipoteichoic acid (n=24), linked, unsubstituted + 24 UDP-N-acetyl-alpha-D-glucosamine(2-) <=> 24 H+ + Isotetradecanoyllipoteichoic acid (n=24), linked, N-acetyl-D-glucosamine + 24 UDP  (cytoplasm)
   Genes: HMPREF1437_RS08460

16. isopentadecanoyl-lipoteichoic acid synthesis (n=24), linked, N-acetylglucosamine substituted, EC 2.7.8.-
   Isopentadecanoyllipoteichoic acid (n=24), linked, unsubstituted + 24 UDP-N-acetyl-alpha-D-glucosamine(2-) <=> 24 H+ + Isopentadecanoyllipoteichoic acid (n=24), linked, N-acetyl-D-glucosamine + 24 UDP  (cytoplasm)
   Genes: HMPREF1437_RS08460

17. isohexadecanoyl-lipoteichoic acid synthesis (n=24), linked, N-acetylglucosamine substituted, EC 2.7.8.-
   Isohexadecanoyllipoteichoic acid (n=24), linked, unsubstituted + 24 UDP-N-acetyl-alpha-D-glucosamine(2-) <=> 24 H+ + Isohexadecanoyllipoteichoic acid (n=24), linked, N-acetyl-D-glucosamine + 24 UDP  (cytoplasm)
   Genes: HMPREF1437_RS08460

18. isoheptadecanoyl-lipoteichoic acid synthesis (n=24), linked, N-acetylglucosamine substituted, EC 2.7.8.-
   Isoheptadecanoyllipoteichoic acid (n=24), linked, unsubstituted + 24 UDP-N-acetyl-alpha-D-glucosamine(2-) <=> 24 H+ + Isoheptadecanoyllipoteichoic acid (n=24), linked, N-acetyl-D-glucosamine + 24 UDP  (cytoplasm)
   Genes: HMPREF1437_RS08460

19. UDP-N-acetylenolpyruvoylglucosamine reductase, EC 1.1.1.158
   H+ + NADPH + UDP-N-acetyl-3-O-(1-carboxyvinyl)-D-glucosamine => NADP+ + UDP-N-acetylmuramate  (cytoplasm)
   Genes: WP_000894911.1 or HMPREF1437_RS10400

20. UDP-N-acetylmuramoyl-L-alanine synthetase, EC 6.3.2.8
   L-alanine + ATP + UDP-N-acetylmuramate => ADP + H+ + phosphate + UDP-N-acetylmuramoyl-L-alanine  (cytoplasm)
   Genes: HMPREF1437_RS05285 or WP_001981353.1

21. UDP-N-acetylmuramoyl-L-alanyl-D-glutamate synthetase, EC 6.3.2.9
   ATP + D-Glutamate + UDP-N-acetylmuramoyl-L-alanine => ADP + H+ + phosphate + UDP-N-acetylmuramoyl-L-alanyl-D-glutamate  (cytoplasm)
   Genes: WP_001980850.1 or HMPREF1437_RS03575

22. UDP-N-acetylmuramoyl-L-alanyl-D-glutamate:L-lysine ligase
   ATP + L-lysine + UDP-N-acetylmuramoyl-L-alanyl-D-glutamate <=> ADP + H+ + phosphate + UDP-N-acetylmuramoyl-L-alanyl-alpha-D-glutamyl-L-lysine  (cytoplasm)
   Genes: WP_001981946.1 or HMPREF1437_RS09545

23. UDP-N-acetylmuramoyl-L-alanyl-D-glutamyl-meso-2,6-diaminopimelate synthetase, EC 6.3.2.13
   meso-2,6-Diaminoheptanedioate + ATP + UDP-N-acetylmuramoyl-L-alanyl-D-glutamate => ADP + H+ + phosphate + UDP-N-acetylmuramoyl-L-alanyl-D-gamma-glutamyl-meso-2,6-diaminopimelate  (cytoplasm)
   Genes: HMPREF1437_RS04175

24. UDP-N-acetylmuramoyl-L-alanyl-D-glutamyl-meso-2,6-diaminopimeloyl-D-alanyl-D-alanine synthetase, EC 6.3.2.15
   D-Alanyl-D-alanine + ATP + UDP-N-acetylmuramoyl-L-alanyl-D-gamma-glutamyl-meso-2,6-diaminopimelate => ADP + H+ + phosphate + UDP-N-acetylmuramoyl-L-alanyl-D-glutamyl-meso-2,6-diaminopimeloyl-D-alanyl-D-alanine  (cytoplasm)

25. phospho-N-acetylmuramoyl-pentapeptide-transferase (meso-2,6-diaminopimelate), EC 2.7.8.13
   Undecaprenyl phosphate + UDP-N-acetylmuramoyl-L-alanyl-D-glutamyl-meso-2,6-diaminopimeloyl-D-alanyl-D-alanine => Undecaprenyl-diphospho-N-acetylmuramoyl-L-alanyl-D-glutamyl-meso-2,6-diaminopimeloyl-D-alanyl-D-alanine + UMP  (cytoplasm)
   Genes: HMPREF1437_RS03570 or WP_001980848.1

26. UDP-N-acetylglucosamine-N-acetylmuramyl-(pentapeptide)pyrophosphoryl-undecaprenol N-acetylglucosamine transferase, EC 2.4.1.227
   UDP-N-acetyl-alpha-D-glucosamine(2-) + Undecaprenyl-diphospho-N-acetylmuramoyl-L-alanyl-D-glutamyl-meso-2,6-diaminopimeloyl-D-alanyl-D-alanine => H+ + Undecaprenyl-diphospho-N-acetylmuramoyl-(N-acetylglucosamine)-L-ala-D-glu-meso-2,6-diaminopimeloyl-D-ala-D-ala + UDP  (cytoplasm)
   Genes: HMPREF1437_RS07280 or WP_025450436.1

27. glutamine synthetase (uaagmda), EC 6.3.1.2
   ATP + Ammonium + Undecaprenyl-diphospho-N-acetylmuramoyl-(N-acetylglucosamine)-L-ala-D-glu-meso-2,6-diaminopimeloyl-D-ala-D-ala => ADP + H+ + phosphate + Undecaprenyl-diphospho-N-acetylmuramoyl-(N-acetylglucosamine)-L-alanyl-D-glutaminyl-meso-2,6-diaminopimeloyl-D-alanyl-D-alanine  (cytoplasm)
   Genes: HMPREF1437_RS03650

28. Peptidoglycan subunit synthesis
   Peptidoglycan polymer (n-1 subunits) + H+ + Undecaprenyl-diphospho-N-acetylmuramoyl-(N-acetylglucosamine)-L-ala-D-glu-meso-2,6-diaminopimeloyl-D-ala-D-ala => Peptidoglycan polymer (n subunits) + CO2 + Undecaprenyl diphosphate  (cytoplasm)
   Genes: HMPREF1437_RS04795

29. undecaprenyl-diphosphatase, EC 3.6.1.27
   H2O + Undecaprenyl diphosphate => H+ + phosphate + Undecaprenyl phosphate  (cytoplasm)

30. UDP-N-acetylglucosamine:undecaprenylphosphate N-acetylglucosamine -1-phosphate transferase, EC 2.7.8.33
   UDP-N-acetyl-alpha-D-glucosamine(2-) + Undecaprenyl phosphate => UMP + Undecaprenyl diphospho N-acetyl-glucosamine  (cytoplasm)
   Genes: HMPREF1437_RS08460

31. phospho-N-acetylmuramoyl-pentapeptide-transferase (gamma-glutamate), EC 2.7.8.13
   UDP-N-acetylmuramoyl-L-alanyl-gamma-D-glutamyl-L-lysyl-D-alanyl-D-alanine + Undecaprenyl phosphate => Undecaprenyl-diphospho-N-acetylmuramoyl-L-alanyl-gamma-D-glutamyl-L-lysyl-D-alanyl-D-alanine + UMP  (cytoplasm)
   Genes: HMPREF1437_RS03570 or WP_001980848.1

32. UDP-N-acetylglucosamine-N-acetylmuramyl-(pentapeptide)pyrophosphoryl-undecaprenol N-acetylglucosamine transferase, EC 2.4.1.227
   Undecaprenyl-diphospho-N-acetylmuramoyl-L-alanyl-gamma-D-glutamyl-L-lysyl-D-alanyl-D-alanine + UDP-N-acetyl-alpha-D-glucosamine(2-) => H+ + Undecaprenyl-diphospho-N-acetylmuramoyl-(N-acetylglucosamine)-L-alanyl-gamma-D-glutamyl-L-lysyl-D-alanyl-D-alanine + UDP  (cytoplasm)
   Genes: HMPREF1437_RS07280 or WP_025450436.1

33. glutamine synthetase (uaaGgla), EC 6.3.1.2
   ATP + Ammonium + Undecaprenyl-diphospho-N-acetylmuramoyl-(N-acetylglucosamine)-L-alanyl-gamma-D-glutamyl-L-lysyl-D-alanyl-D-alanine => ADP + H+ + phosphate + Undecaprenyl-diphospho-N-acetylmuramoyl-(N-acetylglucosamine)-L-alanyl-D-isoglutaminyl-L-lysyl-D-alanyl-D-alanine  (cytoplasm)
   Genes: HMPREF1437_RS03650

34. Undecaprenyl diphosphate synthase, EC 2.5.1.31
   Farnesyl diphosphate + 8 Isopentenyl diphosphate => 8 Diphosphate + Undecaprenyl diphosphate  (cytoplasm)
   Genes: HMPREF1437_RS04560

35. URFGTT, EC 2.1.1.-
   2-Octaprenyl-6-methoxy-1,4-benzoquinone + S-Adenosyl-L-methionine => 2-Octaprenyl-3-methyl-6-methoxy-1,4-benzoquinone + S-Adenosyl-L-homocysteine + H+  (cytoplasm)
   Genes: 1159065.3.1369_13.peg